Transport of unknown mechanism in an organism or community that the file does not name
Subsystem of SRR9275195.asm1 (Gibbons-Lab/2021_microbiome_course_data), a genome-scale metabolic model of an organism or community that the file does not name. It holds 5 reactions.
The model file names no subsystems; reactions are grouped by the subsystem or pathway that their identifiers have in BiGG, VMH, KEGG or MetaCyc, so a group may be only a fragment of its pathway.

- Acetamide [extracellular space] => Acetamide [cytosol]. Acetamide transport, extracellular, no gene assigned.
- Biotin [cytosol] <=> Biotin [extracellular space]. Release of biotin across the basolatral membrane, no gene assigned.
- 4,5-dihydroxy-2,3-pentanedione [cytosol] => 4,5-dihydroxy-2,3-pentanedione [extracellular space]. DHPt, no gene assigned.
- Isobutanol [cytosol] => Isobutanol [extracellular space]. IBTOLt, no gene assigned.
- Thiamin [extracellular space] <=> Thiamin [cytosol]. Thiamine transprot (passive - red blood cell), no gene assigned.